Novobiocin biosynthesis in Rhizobium etli (strain CFN 42 / ATCC 51251)
Subsystem of Path2Models BMID000000141631, a genome-scale metabolic model of Rhizobium etli (strain CFN 42 / ATCC 51251). It holds 2 reactions and 9 genes.
The model assigns no subsystems; reactions are grouped by the KEGG pathway of their KEGG reaction, so a group may be only a fragment of its pathway. Arrows are two-way because the pipeline did not curate directions.

reaction | equation | compartment | EC | gene rule | PMID
L-tyrosine:2-oxoglutarate aminotransferase | 2-oxoglutarate + L-tyrosine zwitterion <=> 3-(4-hydroxyphenyl)pyruvate + L-glutamate | intracellular | 2.6.1.1, 2.6.1.5, 2.6.1.57, 2.6.1.9 | RHE_CH02998 or RHE_PC00186 or RHE_CH01331 or RHE_CH03810 or RHE_CH04010 or RHE_PD00233 or RHE_PF00273 | -
Prephenate:NAD+ oxidoreductase(decarboxylating) | prephenate + NAD(+) <=> NADH(2-) + CO(2) + 3-(4-hydroxyphenyl)pyruvate | intracellular | 1.3.1.12, 1.3.1.43, 1.3.1.52 | RHE_CH03809 or MetaCyc_GJJ0_3827_MONOMER | -

Genes: RHE_CH02998, RHE_PC00186, RHE_CH01331, RHE_CH03810, RHE_CH04010, RHE_PD00233, RHE_PF00273, RHE_CH03809, MetaCyc_GJJ0_3827_MONOMER